Pathway: Chloroalkane and chloroalkene degradation - Bradyrhizobium sp. SK17
KEGG pathway brk00625
Organism: Bradyrhizobium sp. SK17 (Prokaryotes > Bacteria > Alphaproteobacteria > Bradyrhizobium)
Projected from a reference pathway through KEGG orthologs, so not all of it need apply to this organism.
Class: Metabolism > Xenobiotics biodegradation and metabolism

Reactions
- 1,2-Dichloroethane => 2-Chloroethanol. 1,2-Dichloroethane + H2O <=> 2-Chloroethanol + Hydrochloric acid (R05284, EC 3.8.1.5). Catalysed by haloalkane dehalogenase: CWS35_28240.
- 2-Chloroethanol => Chloroacetaldehyde. 2-Chloroethanol + 2 Ferricytochrome c <=> Chloroacetaldehyde + 2 Ferrocytochrome c + 2 H+ (R05285, EC 1.1.2.8). Catalysed by alcohol dehydrogenase (cytochrome c): CWS35_20345, CWS35_32740, CWS35_36570.
- Chloroacetaldehyde => Chloroacetic acid. Chloroacetaldehyde + NAD+ + H2O <=> Chloroacetic acid + NADH + H+ (R05286, EC 1.2.1.3). Catalysed by aldehyde dehydrogenase (NAD+): CWS35_00735, CWS35_17270, CWS35_17355, CWS35_29170.
- Chloroacetic acid => Glycolate. Chloroacetic acid + H2O <=> Glycolate + Hydrochloric acid (R05287, EC 3.8.1.2, 3.8.1.3). Catalysed by 2-haloacid dehalogenase: CWS35_00425, CWS35_02740, CWS35_10610, CWS35_23390; haloacetate dehalogenase: CWS35_00125.
- 2-Chloroethanol => Chloroacetaldehyde. 2-Chloroethanol + 2 Ferricytochrome cL <=> Chloroacetaldehyde + 2 Ferrocytochrome cL + 2 H+ (R09128, EC 1.1.2.7). Catalysed by methanol dehydrogenase (cytochrome c) subunit 1: CWS35_16220; methanol dehydrogenase (cytochrome c) subunit 2: CWS35_16235.
- trans-1,3-Dichloropropene => trans-3-Chloro-2-propene-1-ol. trans-1,3-Dichloropropene + H2O <=> trans-3-Chloro-2-propene-1-ol + Hydrochloric acid (R05367, EC 3.8.1.5). Catalysed by haloalkane dehalogenase: CWS35_28240.
- trans-3-Chloro-2-propene-1-ol => trans-3-Chloroallyl aldehyde. trans-3-Chloro-2-propene-1-ol + NAD+ <=> trans-3-Chloroallyl aldehyde + NADH + H+ (R05233, EC 1.1.1.1). Catalysed by S-(hydroxymethyl)glutathione dehydrogenase / alcohol dehydrogenase: CWS35_03220, CWS35_16200, CWS35_19250, CWS35_32585; alcohol dehydrogenase, propanol-preferring: CWS35_22285.
- trans-3-Chloroallyl aldehyde => trans-3-Chloroacrylic acid. trans-3-Chloroallyl aldehyde + H2O <=> trans-3-Chloroacrylic acid + 2 H+ (R05237, EC 1.2.1.3). Catalysed by aldehyde dehydrogenase (NAD+): CWS35_00735, CWS35_17270, CWS35_17355, CWS35_29170.
- cis-1,3-Dichloropropene => cis-3-Chloro-2-propene-1-ol. cis-1,3-Dichloropropene + H2O <=> cis-3-Chloro-2-propene-1-ol + Hydrochloric acid (R05368, EC 3.8.1.5). Catalysed by haloalkane dehalogenase: CWS35_28240.
- cis-3-Chloro-2-propene-1-ol => cis-3-Chloroallyl aldehyde. cis-3-Chloro-2-propene-1-ol + NAD+ <=> cis-3-Chloroallyl aldehyde + NADH + H+ (R05234, EC 1.1.1.1). Catalysed by S-(hydroxymethyl)glutathione dehydrogenase / alcohol dehydrogenase: CWS35_03220, CWS35_16200, CWS35_19250, CWS35_32585; alcohol dehydrogenase, propanol-preferring: CWS35_22285.
- cis-3-Chloroallyl aldehyde => cis-3-Chloroacrylic acid. cis-3-Chloroallyl aldehyde + H2O <=> cis-3-Chloroacrylic acid + 2 H+ (R05238, EC 1.2.1.3). Catalysed by aldehyde dehydrogenase (NAD+): CWS35_00735, CWS35_17270, CWS35_17355, CWS35_29170.
